A KEGG organism pathway
Organism: Glutamicibacter sp. ZJUTW (Prokaryotes > Bacteria > Actinomycetota > Glutamicibacter)
Derived from the reference map by orthology, which does not show that the pathway is active here.

[Reaction sequence 1]
(1) Nitrate => Nitrite. Nitrite + Acceptor + H2O <=> Nitrate + Reduced acceptor (R00798, EC 1.7.99.-). Catalysed by assimilatory nitrate reductase electron transfer subunit: F0M17_14355; nitrate reductase / nitrite oxidoreductase, alpha subunit: F0M17_02175; nitrate reductase / nitrite oxidoreductase, beta subunit: narH (F0M17_02170); assimilatory nitrate reductase catalytic subunit: F0M17_14350; nitrate reductase gamma subunit: narI (F0M17_02160). Alternatively: Nitrate + Hydroquinone <=> Nitrite + Quinone + H2O (R09497, EC 1.7.5.1). Catalysed by nitrate reductase / nitrite oxidoreductase, alpha subunit: F0M17_02175; nitrate reductase / nitrite oxidoreductase, beta subunit: narH; nitrate reductase gamma subunit: narI.
(2) Nitrite => Ammonia. Ammonia + 3 NAD+ + 2 H2O <=> Nitrite + 3 NADH + 3 H+ (R00787, EC 1.7.1.15). Catalysed by nitrite reductase (NADH) large subunit: F0M17_14370; nitrite reductase (NADH) small subunit: nirD (F0M17_14365).

This pathway is Nitrogen cycle - Glutamicibacter sp. ZJUTW.
KEGG pathway glu01310
Class: Pathway map

[Modules complete in this genome]
Dissimilatory nitrate reduction, nitrate => ammonia (M00530)
